One subsystem of 28137.14 (emmamglass/PATHGENN), a genome-scale metabolic model of Prevotella veroralis: 7 reactions and 8 genes.
The model file names no subsystems; reactions are grouped by the subsystem or pathway that their identifiers have in BiGG, VMH, KEGG or MetaCyc, so a group may be only a fragment of its pathway.
The model names genes by KEGG entries, such as lagg:B0E33_10030. These are probably homologs, not this organism's own genes.

1. 2-phenylacetamide amidohydrolase, EC 3.5.1.4
   2-Phenylacetamide + H2O + H+ ⇌ NH3 + PACT  (cytosol)
   Genes: lagg:B0E33_10030

2. Phenylacetate-Coa Ligase, EC 6.2.1.30
   PACT + ATP + CoA → Phenylacetyl-CoA + PPi + AMP + 2 H+  (cytosol)
   Genes: dba:Dbac_1405

3. Phenylacetyl-Coa:Oxygen Oxidoreductase (1,2-Epoxidizing), EC 1.14.13.149
   NADPH + O2 + H+ + Phenylacetyl-CoA → 2-(1,2-Epoxy-1,2-dihydrophenyl)acetyl-CoA + H2O + NADP  (cytosol)
   Genes: far:ABE41_003835

4. Caffeoyl-CoA O-methyltransferase, EC 2.1.1.104
   Caffeoyl-CoA + S-Adenosyl-L-methionine ⇌ Feruloyl-CoA + S-Adenosyl-homocysteine + H+  (cytosol)
   Genes: pje:CRM71_07800

5. Phenylalanine Transaminase, EC 2.6.1.1, 2.6.1.5, 2.6.1.57
   Phenylpyruvate + L-Glutamate ⇌ L-Phenylalanine + 2-Oxoglutarate  (cytosol)
   Genes: pfus:ADJ77_04310 or mdv:C5Q96_00430 or pmz:HMPREF0659_A6793

6. 3-oxo-5,6-dehydrosuberyl-CoA thiolase, EC 2.3.1.16
   (5Z)-7-carboxy-3-oxohept-5-enoyl-CoA + CoA ⇌ 5-Carboxy-2-pentenoyl-CoA + Acetyl-CoA  (cytosol)
   Genes: aalg:AREALGSMS7_02917

7. 2-(1,2-Epoxy-1,2-Dihydrophenyl)Acetyl-Coa Isomerase, EC 5.3.3.18
   2-Oxepin-2(3H)-ylideneacetyl-CoA → 2-(1,2-Epoxy-1,2-dihydrophenyl)acetyl-CoA  (cytosol)
   Genes: aalg:AREALGSMS7_02917

Genes: dba:Dbac_1405, lagg:B0E33_10030, pje:CRM71_07800, pfus:ADJ77_04310, mdv:C5Q96_00430, pmz:HMPREF0659_A6793, far:ABE41_003835, aalg:AREALGSMS7_02917

Subsystem: Phenylalanine metabolism